One subsystem of GCA_001077535.2 (dienerlab/2026_strain_course), a genome-scale metabolic model of an organism or community that the file does not name: 6 reactions and 2 genes.

1. Nicotinate-nucleotide:dimethylbenzimidazole phospho-D-ribosyltransferase, EC 2.4.2.21
   Nicotinate ribonucleotide + Dimethylbenzimidazole ⇌ H+ + Niacin + alpha-Ribazole 5'-phosphate  (cytosol)
   Genes: CP011968_1_3357

2. alpha-ribazole 5-phosphate phosphatase, EC 3.1.3.73
   H2O + alpha-Ribazole 5'-phosphate → Phosphate + alpha-Ribazole  (cytosol)

3. Adenosylcobalamin 5'-phosphate synthase, EC 2.7.8.26
   alpha-Ribazole + Adenosylcobinamide-GDP ⇌ H+ + GMP + Calomide  (cytosol)
   Genes: CP011968_1_3355

4. Nicotinate-nucleotide 5-hydroxybenzimidazole phosphoribosyltransferase, EC 2.4.2.21
   Nicotinate ribonucleotide + 5-hydroxybenzimidazole → H+ + Niacin + N1-(5-Phospho-alpha-D-ribosyl)-5-hydroxybenzimidazole  (cytosol)
   Genes: CP011968_1_3357

5. adenosylcobinamide-GDP ribazoletransferase, EC 2.7.8.26
   Adenosylcobinamide-GDP + N1-(5-Phospho-alpha-D-ribosyl)-5-hydroxybenzimidazole → H+ + GMP + Coalpha-[alpha-(5-hydroxybenzimidazolyl)]-Cobeta-adenosylcobamide 5'-phosphate  (cytosol)
   Genes: CP011968_1_3355

6. adenosylcobalamin/?-ribazole phosphatase, EC 3.1.3.73
   H2O + Coalpha-[alpha-(5-hydroxybenzimidazolyl)]-Cobeta-adenosylcobamide 5'-phosphate → Phosphate + Coalpha-[alpha-(5-hydroxybenzimidazolyl)]-Cobeta-adenosylcobamide  (cytosol)

Subsystem: benzimidazolyl adenosylcobamide biosynthesis from adenosylcobinamide-GDP